One subsystem of KBase model GCF_001709315.1, a genome-scale metabolic model of Pantoea agglomerans: 4 reactions and 6 genes.
The model file names no subsystems; reactions are grouped by the subsystem or pathway that their identifiers have in BiGG, VMH, KEGG or MetaCyc, so a group may be only a fragment of its pathway.

1. Protocatechuate:oxygen 3,4-oxidoreductase (decyclizing), EC 1.13.11.3
   O2 + Protocatechuate -> 2 H+ + 3-Carboxy-cis,cis-muconate  (cytosol)
   Genes: BEE12_RS22255 or BEE12_RS22260

2. 2-Carboxy-2,5-dihydro-5-oxofuran-2-acetate lyase (decyclizing), EC 5.5.1.2
   4-Carboxymuconolactone <-> H+ + 3-Carboxy-cis,cis-muconate  (cytosol)
   Genes: BEE12_RS22240

3. 4-Carboxymuconolactone carboxy-lyase, EC 4.1.1.44
   H+ + 4-Carboxymuconolactone -> CO2 + 3-oxoadipate-enol-lactone  (cytosol)
   Genes: BEE12_RS21395 and BEE12_RS22245

4. 4-oxalocrotonate tautomerase, EC 5.3.2.-, 5.3.2.6
   2-Hydroxymuconate -> 4-Oxalocrotonate  (cytosol)
   Genes: BEE12_RS09820

Genes: BEE12_RS22255, BEE12_RS22260, BEE12_RS21395, BEE12_RS22245, BEE12_RS22240, BEE12_RS09820

Subsystem: Benzoate degradation